# Ribosome - Proteus mirabilis CYPV1
KEGG pathway pvl03010
Organism: Proteus mirabilis CYPV1 (Prokaryotes > Bacteria > Enterobacteria > Proteus)
Genes are placed on KEGG's reference pathway by orthology. The organism may not use every step.
Only part of this genome's gene assignments is listed here.
Class: Genetic Information Processing > Translation

Genes:
AOB99_15195: 50S ribosomal protein L1 [K02863]
rplJ (AOB99_15190): large subunit ribosomal protein L10 [K02864]
AOB99_15200: 50S ribosomal protein L11 [K02867]
rplQ (AOB99_00800): large subunit ribosomal protein L17 [K02879]
AOB99_00755: 50S ribosomal protein L18 [K02881]
rplT (AOB99_07235): large subunit ribosomal protein L20 [K02887]
rplU (AOB99_01460): large subunit ribosomal protein L21 [K02888]
AOB99_00700: 50S ribosomal protein L22 [K02890]
rplW (AOB99_00685): large subunit ribosomal protein L23 [K02892]
rplX (AOB99_00730): large subunit ribosomal protein L24 [K02895]
AOB99_06560: 50S ribosomal protein L25 [K02897]
rpmA (AOB99_01465): large subunit ribosomal protein L27 [K02899]
rpmB (AOB99_00135): large subunit ribosomal protein L28 [K02902]
rpmD (AOB99_00765): large subunit ribosomal protein L30 [K02907]
rpmF (AOB99_06715): large subunit ribosomal protein L32 [K02911]
rpmG (AOB99_00140): large subunit ribosomal protein L33 [K02913]
rpmH (AOB99_17120): large subunit ribosomal protein L34 [K02914]
AOB99_07230: 50S ribosomal protein L35 [K02916]
rpmJ (AOB99_01340): large subunit ribosomal protein L36 [K02919]
rplD (AOB99_00680): large subunit ribosomal protein L4 [K02926]
rplL (AOB99_15185): large subunit ribosomal protein L7/L12 [K02935]
rplI (AOB99_01325): large subunit ribosomal protein L9 [K02939]
rpsA (AOB99_05965): small subunit ribosomal protein S1 [K02945]
rpsJ (AOB99_00670): small subunit ribosomal protein S10 [K02946]
rpsN (AOB99_00740): small subunit ribosomal protein S14 [K02954]
rpsP (AOB99_04660): small subunit ribosomal protein S16 [K02959]
rpsR (AOB99_01320): small subunit ribosomal protein S18 [K02963]
rpsT (AOB99_02930): small subunit ribosomal protein S20 [K02968]
rpsU (AOB99_13790): small subunit ribosomal protein S21 [K02970]
AOB99_00790: 30S ribosomal protein S4 [K02986]
rpsF (AOB99_01310): small subunit ribosomal protein S6 [K02990]
AOB99_00745: 30S ribosomal protein S8 [K02994]
AOB99_02615: 30S ribosomal protein S9 [K02996]
